Glycine, serine and threonine metabolism in Bacteroidales bacterium CF
Subsystem of 1400053.0 (lanl/friendlyNets), a genome-scale metabolic model of Bacteroidales bacterium CF. It holds 23 reactions and 22 genes.
The model file names no subsystems; reactions are grouped by the subsystem or pathway that their identifiers have in BiGG, VMH, KEGG or MetaCyc, so a group may be only a fragment of its pathway.

1. ATP:L-aspartate 4-phosphotransferase, EC 2.7.2.4
   ATP + L-Aspartate ⇌ 4-Phospho-L-aspartate + ADP  (cytosol)
   Genes: AGY53042.1 or AGY54236.1

2. L-Aspartate-4-semialdehyde:NADP+ oxidoreductase (phosphorylating), EC 1.2.1.11
   NADPH + H+ + 4-Phospho-L-aspartate → NADP + Phosphate + L-Aspartate4-semialdehyde  (cytosol)
   Genes: AGY53041.1

3. L-Homoserine:NAD+ oxidoreductase, EC 1.1.1.3
   L-Homoserine + NAD ⇌ L-Aspartate4-semialdehyde + NADH + H+  (cytosol)
   Genes: AGY53042.1 or AGY54236.1

4. L-Homoserine:NADP+ oxidoreductase, EC 1.1.1.3
   NADP + L-Homoserine ⇌ NADPH + H+ + L-Aspartate4-semialdehyde  (cytosol)
   Genes: AGY53042.1 or AGY54236.1

5. ATP:(R)-glycerate 3-phosphotransferase, EC 2.7.1.31
   Glycerate + ATP → 3-Phosphoglycerate + ADP + H+  (cytosol)
   Genes: AGY52691.1

6. 3-Phospho-D-glycerate:NAD+ 2-oxidoreductase, EC 1.1.1.95
   NAD + 3-Phosphoglycerate ⇌ 3-Phosphonooxypyruvate + NADH + H+  (cytosol)
   Genes: AGY53465.1 or AGY53088.1

7. 3-Phosphoserine:2-oxoglutarate aminotransferase, EC 2.6.1.52
   phosphoserine + 2-Oxoglutarate ⇌ L-Glutamate + 3-Phosphonooxypyruvate  (cytosol)
   Genes: AGY53089.1

8. ATP:L-homoserine O-phosphotransferase, EC 2.7.1.39
   ATP + L-Homoserine → O-Phospho-L-homoserine + ADP + H+  (cytosol)
   Genes: AGY53040.1

9. O-phospho-L-homoserine phosphate-lyase (adding water;L-threonine-forming), EC 4.2.3.1, 4.2.99.2
   H2O + O-Phospho-L-homoserine → Phosphate + L-Threonine  (cytosol)
   Genes: AGY53039.1

10. L-threonine ammonia-lyase (2-oxobutanoate-forming), EC 4.3.1.19
   L-Threonine → 2-Oxobutyrate + NH3  (cytosol)
   Genes: AGY53277.1

11. L-Threonine:NAD+ oxidoreductase, EC 1.1.1.103
   NAD + L-Threonine ⇌ L-2-Amino-acetoacetate + NADH + H+  (cytosol)
   Genes: AGY54380.1

12. L-threonine acetaldehyde-lyase (glycine-forming), EC 4.1.2.5
   L-Threonine ⇌ Glycine + Acetaldehyde  (cytosol)
   Genes: AGY54935.1

13. 5,10-Methylenetetrahydrofolate:glycine hydroxymethyltransferase, EC 2.1.2.1
   H2O + Glycine + 5-10-Methylenetetrahydrofolate ⇌ Tetrahydrofolate + L-Serine  (cytosol)
   Genes: AGY52953.1

14. L-serine ammonia-lyase, EC 4.2.1.13, 4.3.1.17, 4.3.1.19
   L-Serine → NH3 + Pyruvate  (cytosol)
   Genes: AGY53277.1 or (AGY53425.1 and AGY53425.1)

15. L-serine hydro-lyase (adding homocysteine; L-cystathionine-forming), EC 4.2.1.22
   L-Serine + Homocysteine → H2O + (2R)-2-azaniumyl-4-{[(2R)-2-azaniumyl-2-carboxylatoethyl]sulfanyl}butanoate  (cytosol)

16. CYSTAGLY-RXN
   H2O + (2R)-2-azaniumyl-4-{[(2R)-2-azaniumyl-2-carboxylatoethyl]sulfanyl}butanoate → NH3 + L-Cysteine + 2-Oxobutyrate  (cytosol)

17. S-aminomethyldihydrolipoylprotein:(6S)-tetrahydrofolate aminomethyltransferase (ammonia-forming), EC 2.1.2.10
   Tetrahydrofolate + S-Aminomethyldihydrolipoylprotein → NH3 + 5-10-Methylenetetrahydrofolate + Dihydrolipolprotein  (cytosol)
   Genes: AGY54934.1 and AGY54248.1

18. dihydrolipoylprotein:NAD+ oxidoreductase, EC 1.8.1.4
   Dihydrolipolprotein + NAD ⇌ Lipoylprotein + NADH + H+  (cytosol)
   Genes: AGY53390.1

19. glycine:lipoylprotein oxidoreductase (decarboxylating and acceptor-aminomethylating), EC 1.4.4.2
   Glycine + H+ + Lipoylprotein → S-Aminomethyldihydrolipoylprotein + CO2  (cytosol)
   Genes: AGY52782.1

20. L-Allothreonine acetaldehyde-lyase, EC 4.1.2.48, 4.1.2.49, 4.1.2.5
   L-Allothreonine ⇌ Glycine + Acetaldehyde  (cytosol)
   Genes: AGY54935.1

21. Acetyl-CoA:glycine C-acetyltransferase, EC 2.3.1.29
   Acetyl-CoA + Glycine → CoA + L-2-Amino-acetoacetate  (cytosol)
   Genes: AGY53467.1 or AGY52713.1

22. Succinyl-CoA:glycine C-succinyl-transferase(decarboxylating), EC 2.3.1.37
   Glycine + H+ + Succinyl-CoA → CoA + CO2 + 5-Aminolevulinate  (cytosol)

23. choline dehydrogenase, EC 1.1.1.1
   NAD + Choline ⇌ Betaine aldehyde + NADH + H+  (cytosol)
   Genes: AGY54865.1 or AGY54671.1